One subsystem of Path2Models BMID000000140840, a genome-scale metabolic model of Helicobacter pylori (strain G27): 6 reactions and 7 genes.
The model assigns no subsystems; reactions are grouped by the KEGG pathway of their KEGG reaction, so a group may be only a fragment of its pathway. Arrows are two-way because the pipeline did not curate directions.

- 2 H(+) + 3 H2O + 3 NADP(+) + hydrogen selenide ⇌ 5 H(+) + selenous acid + 3 NADPH in the intracellular. Hydrogen selenide:NADP+ oxidoreductase (EC 1.8.1.2, 1.8.1.9), encoded by HPG27_1108 or HPG27_784.
- diphosphate(3-) + AMP + Sem-tRNA(Met) ⇌ L-selenomethionine + ATP + tRNA(Met) in the intracellular. Selenomethionine:tRNAMet ligase (AMP-forming) (EC 6.1.1.10), encoded by HPG27_956.
- H(+) + phosphate + L-selenocysteinyl-tRNA(Sec) ⇌ selenophosphate + L-seryl-tRNA(Sec) in the intracellular. selenophosphate:L-seryl-tRNASec selenium transferase (EC 2.9.1.1), encoded by HPG27_1437 or MetaCyc_GC38_1479_MONOMER.
- H2O + ATP + hydrogen selenide ⇌ H(+) + selenophosphate + AMP + phosphate in the intracellular. ATP:selenide, water phosphotransferase (EC 2.7.9.3), no gene assigned.
- 2 H(+) + NH4(+) + pyruvate + selenohomocysteine ⇌ 2 H(+) + L-selenocystathionine + H2O in the intracellular. Selenocystathionine L-homocysteine-lyase (deaminating) (EC 4.4.1.8), encoded by HPG27_98 or MetaCyc_GC38_105_MONOMER.
- 2 H2O + 2 NADP(+) + methylselenol ⇌ 2 H(+) + Methylselenic acid + 2 NADPH in the intracellular. methaneselenol:NADP+ oxidoreductase (EC 1.8.1.9), encoded by HPG27_1108 or HPG27_784.

Subsystem: Selenocompound metabolism